Primary bile acid biosynthesis in Acidaminococcus intestini (metagenomic species pangenome msp_0221)
Subsystem of Gut microbiome atlas model msp_0221, a genome-scale metabolic model of Acidaminococcus intestini (metagenomic species pangenome msp_0221). It holds 4 reactions.
The model file names no subsystems; reactions are grouped by the subsystem or pathway that their identifiers have in BiGG, VMH, KEGG or MetaCyc, so a group may be only a fragment of its pathway.

- H2O + Taurocholate <=> Taurine + Cholate in the cytosol. Taurocholate amidohydrolase (EC 3.5.1.24), no gene assigned.
- H2O + Taurochenodeoxycholate <=> Taurine + Chenodiol in the cytosol. chenodeoxycholoyltaurine amidohydrolase (EC 3.5.1.24, 3.5.1.74), no gene assigned.
- H2O + Glycochenodeoxycholate <=> Glycine + Chenodiol in the cytosol. Glycochenodeoxycholate amidohydrolase (EC 3.5.1.24), no gene assigned.
- H2O + Glycocholate <=> Glycine + Cholate in the cytosol. Glycocholate amidohydrolase (EC 3.5.1.24), no gene assigned.